One subsystem of AGORA2 Enterococcus faecalis B3196, a genome-scale metabolic model of Enterococcus faecalis B3196, version 2.01: 6 reactions and 6 genes.

1. glutamate racemase, EC 5.1.1.3
   D-Glutamate <-> L-glutamate  (cytosol)
   Genes: 1157396.3.1169.peg

2. L-Alanine Transaminase, EC 2.6.1.2
   2-Oxoglutarate + L-alanine <-> L-glutamate + Pyruvate  (cytosol)
   Genes: 1157396.3.1353.peg

3. Glutamine Synthetase, EC 6.3.1.2
   ATP + L-glutamate + Ammonium -> ADP + L-glutamine + proton + hydrogenphosphate  (cytosol)
   Genes: 1157396.3.2157_18.peg

4. L-Glutamate:NADP+ oxidoreductase (transaminating), EC 1.4.1.13
   2 L-glutamate + Nicotinamide adenine dinucleotide phosphate <-> 2-Oxoglutarate + L-glutamine + proton + Nicotinamide adenine dinucleotide phosphate - reduced  (cytosol)
   Genes: unknown gene and (SOY_RS15430 or SOY_RS15330)

5. glutamate synthase (NADH2), EC 1.4.1.13
   2-Oxoglutarate + L-glutamine + proton + Nicotinamide adenine dinucleotide - reduced -> 2 L-glutamate + Nicotinamide adenine dinucleotide  (cytosol)
   Genes: 1157396.3.2444_2.peg

6. 1-pyrroline-5-carboxylate dehydrogenase, EC 1.5.1.12
   1-Pyrroline-5-carboxylate + 2 Water + Nicotinamide adenine dinucleotide -> L-glutamate + proton + Nicotinamide adenine dinucleotide - reduced  (cytosol)

Genes: 1157396.3.1353.peg, 1157396.3.2157_18.peg, SOY_RS15430, SOY_RS15330, 1157396.3.1169.peg, 1157396.3.2444_2.peg

Subsystem: Glutamate metabolism